Lreu_LR8 (Lactobacillus_reuteri_MM41A_GEM): Transport
Organism: Limosilactobacillus reuteri
113 reactions and 212 genes.
The model file names no subsystems; reactions are grouped by the subsystem or pathway that their identifiers have in BiGG, VMH, KEGG or MetaCyc, so a group may be only a fragment of its pathway.

reaction | equation | compartment | EC | gene rule | PMID
2 hydroxy 3 methylbutanoate transport | 2 hydroxy 3 methyl butanoate [cytosol] + H+ [cytosol] → 2 hydroxy 3 methyl butanoate [extracellular space] + H+ [extracellular space] | several | - | - | -
2 hydroxy 3 methylpentanoate transport | 2 hydroxy 3 methyl pentanoate [cytosol] + H+ [cytosol] → 2 hydroxy 3 methyl pentanoate [extracellular space] + H+ [extracellular space] | several | - | - | -
L 2 hydroxycaproate transport | L 2 hydroxyisocaproate [cytosol] + H+ [cytosol] ⇌ L 2 hydroxyisocaproate [extracellular space] + H+ [extracellular space] | several | - | - | -
3 methylbutanal transport | 3 methylbutanal [cytosol] ⇌ 3 methylbutanal [extracellular space] | several | - | - | -
3 methylbutanoic acid transport H symport | 3 methylbutanoic acid [cytosol] + H+ [cytosol] ⇌ 3 methylbutanoic acid [extracellular space] + H+ [extracellular space] | several | - | - | -
N acetylgalactosamine PTS | N Acetyl D galactosamine [extracellular space] + Phosphoenolpyruvate [cytosol] → N Acetyl D galactosamine 6 phosphate C8H16NO9P [cytosol] + Pyruvate [cytosol] | several | - | (lp_2647_missing and lp_2648_missing and lp_2649_missing and lp_2650_missing) and DKZ34_09765 and DKZ34_07725 | -
N-Acetyl-D-glucosamine transport via PEP:Pyr PTS | N-Acetyl-D-glucosamine [extracellular space] + Phosphoenolpyruvate [cytosol] → N-Acetyl-D-glucosamine 6-phosphate [cytosol] + Pyruvate [cytosol] | several | - | (lp_2531_missing and DKZ34_09765 and DKZ34_07725) or (lp_2969_missing and DKZ34_09765 and DKZ34_07725) | -
R acetoin diffusion | R Acetoin [extracellular space] ⇌ R Acetoin [cytosol] | several | - | - | -
2 Aminoethyl phosphonate AEP transport via ABC system | 2 Aminoethyl phosphonate [extracellular space] + ATP [cytosol] + H2O [cytosol] → 2 Aminoethyl phosphonate [cytosol] + ADP [cytosol] + H+ [cytosol] + Phosphate [cytosol] | several | - | (LLMG_RS01620_missing and LLMG_RS01625_missing and LLMG_RS01635_missing) or (LLMG_RS01620_missing and LLMG_RS01625_missing and LLMG_RS01630_missing) | -
apolipoprotein N acyl transferase | Acetyl-CoA [cytosol] + H2O [cytosol] + 2,3,4,5-Tetrahydrodipicolinate [cytosol] ⇌ N Acetyl L 2 amino 6 oxopimelate [default] + CoA [cytosol] | several | - | DKZ34_01965 | -
L-arabinose transport via proton symport | L-Arabinose [default] + H+ [extracellular space] ⇌ L-Arabinose [cytosol] + H+ [cytosol] | several | - | DKZ34_08525 | -
Arginineornithine antiporter | L-Arginine [extracellular space] + L Ornithine [cytosol] ⇌ L-Arginine [cytosol] + L Ornithine [extracellular space] | several | - | (LLMG_RS11565_missing or DKZ34_07670) or (LAR_RS02395_missing or DKZ34_06925 or DKZ34_07670 or DKZ34_05840 or LAR_RS07430_missing) | -
L asparagine reversible transport via proton symport | L-Asparagine [extracellular space] + H+ [extracellular space] → L-Asparagine [cytosol] + H+ [cytosol] | several | - | - | -
L aspartate reversible transport via proton symport | L-Aspartate [extracellular space] + H+ [extracellular space] → L-Aspartate [cytosol] + H+ [cytosol] | several | - | - | -
ATP synthase three protons for one ATP | ADP [cytosol] + 3 H+ [extracellular space] + Phosphate [cytosol] ⇌ ATP [cytosol] + H2O [cytosol] + 2 H+ [cytosol] | several | - | ((DKZ34_10490 and LLMG_RS09750_missing and DKZ34_10465 and LLMG_RS09730_missing and DKZ34_10460 and DKZ34_10470 and LLMG_RS09755_missing and LLMG_RS09765_missing) or (lp_2363_missing and DKZ34_10460 and DKZ34_10465 and DKZ34_10470 and DKZ34_10475 and lp_2368_missing and lp_2369_missing and DKZ34_10490)) or (DKZ34_10455 or DKZ34_10470 or DKZ34_10475 or DKZ34_10480 or LAR_RS02470_missing or DKZ34_10490 or DKZ34_10465 or DKZ34_10460) | -
R R  butanediol transport | (R,R)-2,3-Butanediol [cytosol] ⇌ R R 2 3 Butanediol [extracellular space] | several | - | - | -
Benzaldehyde transport | Benzaldehyde [cytosol] ⇌ Benzaldehyde [extracellular space] | several | - | - | -
Methanethiol diffusion | Methanethiol [extracellular space] ⇌ Methanethiol [cytosol] | several | - | - | -
Choline transport via ABC system | ATP [cytosol] + Choline [extracellular space] + H2O [cytosol] → ADP [cytosol] + Choline [cytosol] + H+ [cytosol] + Phosphate [cytosol] | several | - | ((lp_0367_missing and lp_0368_missing) or (DKZ34_02360 and DKZ34_02365 and lp_1609_missing and lp_1610_missing)) or (DKZ34_02355 or DKZ34_02360 or DKZ34_02365) | -
choline transport in/out via proton symport | Choline [extracellular space] + H+ [extracellular space] ⇌ Choline [cytosol] + H+ [cytosol] | several | - | DKZ34_02370 | -
Citrate transport out via proton antiport | Citrate [cytosol] + H+ [extracellular space] → Citrate [extracellular space] + H+ [cytosol] | several | - | - | - Closed in the default model.
cobalt transport in/out via permease (no H+) | Co2+ [cytosol] ⇌ Co2+ [extracellular space] | several | - | DKZ34_01760 | -
D-cysteine transport via ABC system | ATP [cytosol] + D-Cysteine [extracellular space] + H2O [cytosol] → ADP [cytosol] + D-Cysteine [cytosol] + H+ [cytosol] + Phosphate [cytosol] | several | - | DKZ34_02655 and DKZ34_02660 and DKZ34_02650 | -
L-cysteine transport via ABC system | ATP [cytosol] + L-Cysteine [extracellular space] + H2O [cytosol] → ADP [cytosol] + L-Cysteine [cytosol] + H+ [cytosol] + Phosphate [cytosol] | several | 3.6.3.21 | DKZ34_02655 and DKZ34_02660 and DKZ34_02650 | -
MoaDcysteine sulfur transferase | MPT synthase small subunit MoaD [default] + ATP [cytosol] + L-Cysteine [cytosol] + H2O [cytosol] → MPT synthase sulfurylated small subunit MoaD SH [default] + AMP [cytosol] + Diphosphate [cytosol] + L-Serine [cytosol] | several | - | ((lp_1479_missing and DKZ34_08125 and (DKZ34_10445 and DKZ34_10440)) or ((DKZ34_01920 and DKZ34_01915) and lp_1479_missing and DKZ34_08125)) or (DKZ34_10440 or DKZ34_01915 or DKZ34_05365 or DKZ34_10445) | -
L serine reversible transport via proton symport | H+ [extracellular space] + L-Serine [extracellular space] ⇌ H+ [cytosol] + L-Serine [cytosol] | several | - | - | -
L-serine transport out via proton antiport | H+ [extracellular space] + L-Serine [cytosol] → H+ [cytosol] + L-Serine [extracellular space] | several | - | DKZ34_00785 or DKZ34_06745 or DKZ34_00780 | -
D-alanine transport via proton symport | D-Alanine [extracellular space] + H+ [extracellular space] ⇌ D-Alanine [cytosol] + H+ [cytosol] | several | - | DKZ34_05565 or LLMG_RS01930_missing | -
D alanine D lactate ligase reversible | D-Alanine [cytosol] + ATP [cytosol] + D-Lactate [cytosol] ⇌ ADP [cytosol] + D Alanyl D lactate [default] + Phosphate [cytosol] | several | - | DKZ34_08515 | -
D Alanine ribitol teichoic acid ligase | teichoic acid containing ribitol P [default] + 25 D-Alanine [cytosol] + 25 ATP [cytosol] → ribitol teichoic acid n25 with D Ala substitutions [default] + 25 ADP [cytosol] + 25 Phosphate [cytosol] | several | - | (DKZ34_07150 and DKZ34_07145 and lp_2017_missing and DKZ34_07135) or (DKZ34_07150 and DKZ34_07145 and lp_1406_missing and DKZ34_07135) | -
Dihydroxyacetone transport via facilitated diffusion | Dihydroxyacetone [default] ⇌ Dihydroxyacetone [cytosol] | several | - | DKZ34_11455 | -
Diacetyl diffusion | Diacetyl [cytosol] ⇌ Diacetyl [extracellular space] | several | - | - | -
deoxyribose transport in via proton symporter | Deoxyribose [default] + H+ [extracellular space] → Deoxyribose [cytosol] + H+ [cytosol] | several | - | DKZ34_09470 | -
D-serine transport via proton symport | H+ [extracellular space] + D-Serine [extracellular space] ⇌ H+ [cytosol] + D-Serine [cytosol] | several | - | DKZ34_05565 or LLMG_RS01930_missing | -
Iron (II) transport via ABC system | ATP [cytosol] + Fe2+ [extracellular space] + H2O [cytosol] → ADP [cytosol] + Fe2+ [cytosol] + H+ [cytosol] + Phosphate [cytosol] | several | - | DKZ34_05345 | -
Iron (III) transport via ABC system | ATP [cytosol] + Iron (Fe3+) [extracellular space] + H2O [cytosol] → ADP [cytosol] + Iron (Fe3+) [cytosol] + H+ [cytosol] + Phosphate [cytosol] | several | 3.6.3.30 | DKZ34_08050 and LLMG_RS01785_missing and LLMG_RS01790_missing and LLMG_RS01800_missing | -
Folate transport via proton simport | Folate [extracellular space] + H+ [extracellular space] ⇌ Folate [cytosol] + H+ [cytosol] | several | - | - | -
Formate transport in via proton symport | Formate [extracellular space] + H+ [extracellular space] ⇌ Formate [cytosol] + H+ [cytosol] | several | - | - | -
Galactitol transport via PEP:Pyr PTS | Galactitol [extracellular space] + Phosphoenolpyruvate [cytosol] → Galactitol 1-phosphate [cytosol] + Pyruvate [cytosol] | several | - | ((lp_3599_missing and lp_3600_missing and lp_3601_missing) or (DKZ34_05750 and lp_3547_missing and lp_3548_missing)) and DKZ34_09765 and DKZ34_07725 | -
D galactose transport in via proton symport | D-Galactose [extracellular space] + H+ [extracellular space] → D-Galactose [cytosol] + H+ [cytosol] | several | - | DKZ34_10865 or DKZ34_01460 | -
D gluconate transport via proton symport | D Gluconate [extracellular space] + H+ [extracellular space] ⇌ D Gluconate [cytosol] + H+ [cytosol] | several | - | DKZ34_00940 or DKZ34_02000 | -
D-glucose transport via PEP:Pyr PTS | D-Glucose [extracellular space] + Phosphoenolpyruvate [cytosol] → D-Glucose 6-phosphate [cytosol] + Pyruvate [cytosol] | several | - | (DKZ34_09765 and (LLMG_RS03765_missing or LLMG_RS03760_missing or LLMG_RS03755_missing) and DKZ34_07725) or ((lp_2531_missing and DKZ34_09765 and DKZ34_07725) or ((lp_3520_missing and lp_3522_missing) and DKZ34_09765 and DKZ34_07725)) | -
D-glucose transport in via proton symport | D-Glucose [extracellular space] + H+ [extracellular space] → D-Glucose [cytosol] + H+ [cytosol] | several | - | DKZ34_09470 or DKZ34_03865 or DKZ34_10555 | -
L-glutamine transport via ABC system | ATP [cytosol] + L-Glutamine [extracellular space] + H2O [cytosol] → ADP [cytosol] + L-Glutamine [cytosol] + H+ [cytosol] + Phosphate [cytosol] | several | 3.6.3.21 | (DKZ34_08210 and DKZ34_08205) or (DKZ34_10585 and DKZ34_10580 and DKZ34_10575) or (DKZ34_01280 and DKZ34_01275) or (DKZ34_09455 and DKZ34_09450 and DKZ34_09445 and DKZ34_09440) | -
Glucose lipoteichoic acid ligase | 0.01 Lipoteichoic acid n16 Lactis specific [cytosol] + 25 UDPglucose [cytosol] → 0.01 Lipoteichoic acid n25 with glucose residues LRE specific [default] + 25 H+ [cytosol] + 25 UDP [cytosol] | several | - | lp_2498_missing or DKZ34_10410 or lp_2844_missing or DKZ34_10405 or lp_1311_missing or lp_1299_missing | -
L-glutamate transport via ABC system | ATP [cytosol] + L-Glutamate [extracellular space] + H2O [cytosol] → ADP [cytosol] + L-Glutamate [cytosol] + H+ [cytosol] + Phosphate [cytosol] | several | 3.6.3.21 | LLMG_RS09920_missing and LLMG_RS09915_missing | -
L glutamate transport in via proton symport | L-Glutamate [extracellular space] + H+ [extracellular space] → L-Glutamate [cytosol] + H+ [cytosol] | several | - | DKZ34_01480 | -
Glycine betaine transport via ABC system | ATP [cytosol] + Glycine betaine [extracellular space] + H2O [cytosol] → ADP [cytosol] + Glycine betaine [cytosol] + H+ [cytosol] + Phosphate [cytosol] | several | - | (((DKZ34_02365 and DKZ34_02360) or (LLMG_RS05325_missing and LLMG_RS05330_missing)) or ((lp_0367_missing and lp_0368_missing) or (DKZ34_02360 and DKZ34_02365 and lp_1609_missing and lp_1610_missing))) or (DKZ34_02355 or DKZ34_02360 or DKZ34_02365) | -
Glycine betaine transport via proton symport, reversible | Glycine betaine [extracellular space] + H+ [extracellular space] ⇌ Glycine betaine [cytosol] + H+ [cytosol] | several | - | DKZ34_10735 or DKZ34_02370 | -
Glycerol-3-phosphate : phosphate antiporter | Glycerol 3-phosphate [extracellular space] + Phosphate [cytosol] → Glycerol 3-phosphate [cytosol] + Phosphate [extracellular space] | several | - | LLMG_RS02750_missing | -
Glucose ribitol teichoic acid ligase | teichoic acid containing ribitol P [default] + 25 UDPglucose [cytosol] → ribitol teichoic acid n25 with glucose substitutions [default] + 25 H+ [cytosol] + 25 UDP [cytosol] | several | - | lp_1372_missing or DKZ34_09315 or lp_2989_missing | -
H2s transport (diffusion) | Hydrogen sulfide [cytosol] ⇌ Hydrogen sulfide [extracellular space] | several | - | - | -
L-histidine transport via ABC system | ATP [cytosol] + H2O [cytosol] + L-Histidine [extracellular space] → ADP [cytosol] + H+ [cytosol] + L-Histidine [cytosol] + Phosphate [cytosol] | several | 3.6.3.21 | DKZ34_10575 or DKZ34_10580 or DKZ34_03390 | -
L histidine reversible transport via proton symport | H+ [extracellular space] + L-Histidine [extracellular space] → H+ [cytosol] + L-Histidine [cytosol] | several | - | - | -
Hydroxymethylpyrimidine ABC transporter | 4-Amino-5-hydroxymethyl-2-methylpyrimidine [extracellular space] + ATP [cytosol] + H2O [cytosol] → 4-Amino-5-hydroxymethyl-2-methylpyrimidine [cytosol] + ADP [cytosol] + H+ [cytosol] + Phosphate [cytosol] | several | - | DKZ34_05700 and DKZ34_05705 | -
L isoleucine reversible transport via proton symport | H+ [extracellular space] + L-Isoleucine [extracellular space] ⇌ H+ [cytosol] + L-Isoleucine [cytosol] | several | - | (DKZ34_08365 or DKZ34_09855 or lp_2213_missing or DKZ34_01665) or (DKZ34_05800 or (DKZ34_01665 or DKZ34_08370 or DKZ34_08365)) | -
Inosine transport in via proton symport | H+ [extracellular space] + Inosine [extracellular space] ⇌ H+ [cytosol] + Inosine [cytosol] | several | - | - | -
potassium transport via ABC system | ATP [cytosol] + H2O [cytosol] + K+ [extracellular space] → ADP [cytosol] + H+ [cytosol] + K+ [cytosol] + Phosphate [cytosol] | several | 3.6.3.10, 3.6.3.12 | DKZ34_06980 or DKZ34_06975 | -
L-leucine transport in via proton symport | H+ [extracellular space] + L-Leucine [extracellular space] → H+ [cytosol] + L-Leucine [cytosol] | several | - | DKZ34_05800 | -
L leucine reversible transport via proton symport | H+ [extracellular space] + L-Leucine [extracellular space] ⇌ H+ [cytosol] + L-Leucine [cytosol] | several | - | (DKZ34_08365 or DKZ34_09855 or lp_2213_missing or DKZ34_01665) or (DKZ34_01665 or DKZ34_08370 or DKZ34_08365) | -
lysylphosphatidyl glycerol synthetase | L-Lysine-tRNA (Lys) [cytosol] + 0.01 Phospatidylglycerol Lactis specific [cytosol] → 0.01 1 lysyl phosphatidyl glycerol LRE specific [default] + TRNA(Lys) [cytosol] | several | - | DKZ34_09390 | -
Maltose transport via ABC system | ATP [cytosol] + H2O [cytosol] + Maltose [default] → ADP [cytosol] + H+ [cytosol] + Maltose [cytosol] + Phosphate [cytosol] | several | 3.6.3.19 | LLMG_RS03815_missing and LLMG_RS03810_missing and LLMG_RS03820_missing | -
L-malate reversible transport via proton symport | H+ [extracellular space] + L-Malate [default] ⇌ H+ [cytosol] + L-Malate [cytosol] | several | - | DKZ34_10680 or lp_1119_missing or lp_0594_missing | -
D-mannose transport via PEP:Pyr PTS | D-Mannose [extracellular space] + Phosphoenolpyruvate [cytosol] → D-Mannose 6-phosphate [cytosol] + Pyruvate [cytosol] | several | - | (DKZ34_09765 and (LLMG_RS03765_missing or LLMG_RS03760_missing or LLMG_RS03755_missing) and DKZ34_07725) or (((lp_0576_missing and lp_0577_missing and lp_0586_missing and lp_0587_missing) or (lp_0575_missing and lp_0576_missing and lp_0577_missing)) and DKZ34_09765 and DKZ34_07725) | -
D-methionine transport via ABC system | ATP [cytosol] + H2O [cytosol] + D-Methionine [extracellular space] → ADP [cytosol] + H+ [cytosol] + D-Methionine [cytosol] + Phosphate [cytosol] | several | - | (DKZ34_02330 and DKZ34_02335 and DKZ34_02325) or (DKZ34_02330 and DKZ34_02335 and LLMG_RS01740_missing) or (DKZ34_02330 and DKZ34_02335 and LLMG_RS01730_missing) or (DKZ34_02330 and DKZ34_02335 and LLMG_RS01750_missing) | -
L-methionine transport via ABC system | ATP [cytosol] + H2O [cytosol] + L-Methionine [extracellular space] → ADP [cytosol] + H+ [cytosol] + L-Methionine [cytosol] + Phosphate [cytosol] | several | - | (DKZ34_02330 and DKZ34_02335 and LLMG_RS01730_missing) or (DKZ34_02330 and DKZ34_02335 and LLMG_RS01740_missing) or (DKZ34_02330 and DKZ34_02335 and DKZ34_02325) or (DKZ34_02330 and DKZ34_02335 and LLMG_RS01750_missing) | -
Molybdopterin guanine dinucleotide synthase | GTP [cytosol] + H+ [cytosol] + Molybdenum cofactor [cytosol] → moldybdopterin guanine dinucleotide [default] + H2O [cytosol] + Diphosphate [cytosol] | several | - | DKZ34_08105 and DKZ34_08110 | -
magnesium transport in/out via permease (no H+) | Mg [cytosol] ⇌ Mg [extracellular space] | several | - | DKZ34_01760 | -
Mannitol efflux via ABC system | ATP [cytosol] + H2O [cytosol] + D-Mannitol [cytosol] → ADP [cytosol] + H+ [cytosol] + D-Mannitol [extracellular space] + Phosphate [cytosol] | several | - | DKZ34_05950 and DKZ34_05955 | -
Mannitol transport via PEP:Pyr PTS | D-Mannitol [extracellular space] + Phosphoenolpyruvate [cytosol] → D-Mannitol 1-phosphate [cytosol] + Pyruvate [cytosol] | several | - | (DKZ34_09765 and LLMG_RS00140_missing and LLMG_RS00150_missing and DKZ34_07725) or (((lp_0230_missing and lp_0232_missing) and DKZ34_09765 and DKZ34_07725) or (DKZ34_09765 and DKZ34_07725)) | -
manganese transport via ABC system | ATP [cytosol] + H2O [cytosol] + Mn2+ [extracellular space] → ADP [cytosol] + H+ [cytosol] + Mn2+ [cytosol] + Phosphate [cytosol] | several | 3.6.3.35 | DKZ34_02195 and DKZ34_02205 and DKZ34_02200 | -
manganese transport in/out via proton symport | H+ [extracellular space] + Mn2+ [extracellular space] ⇌ H+ [cytosol] + Mn2+ [cytosol] | several | - | DKZ34_06965 or DKZ34_05975 | -
sodium transport in/out via proton antiport (one H+) | H+ [extracellular space] + Sodium [cytosol] ⇌ H+ [cytosol] + Sodium [extracellular space] | several | - | DKZ34_05720 or DKZ34_02285 | -
ammonia transport via diffusion | Ammonia [default] ⇌ Ammonia [cytosol] | several | - | DKZ34_00130 | -
nitrite transport out via proton antiport | H+ [extracellular space] + Nitrite [default] → H+ [cytosol] + Nitrite [default] | several | - | DKZ34_08070 | -
phospho N acetylmuramoyl pentapeptide transferase meso 2 6 diaminopimelate | Undecaprenyl phosphate [cytosol] + UDP N acetylmuramoyl L alanyl D glutamyl meso 2 6 diaminopimeloyl D alanyl D lactate [default] → Undecaprenyl diphospho N acetylmuramoyl L alanyl D glutamyl meso 2 6 diaminopimeloyl D alanyl D lactate [default] + UMP [cytosol] | several | - | DKZ34_01840 | -
UDP N acetylglucosamine N acetylmuramyl pentapeptide pyrophosphoryl undecaprenol N acetylglucosamine transferase | UDP-N-acetyl-D-glucosamine [cytosol] + Undecaprenyl diphospho N acetylmuramoyl L alanyl D glutamyl meso 2 6 diaminopimeloyl D alanyl D lactate [default] → H+ [cytosol] + Undecaprenyl diphospho N acetylmuramoyl N acetylglucosamine L alanyl D glutamyl meso 2 6 diaminopimeloyl D alanyl D lactate [default] + UDP [cytosol] | several | - | DKZ34_01850 | -
peptidoglycan glycosyltransferase | Undecaprenyl diphospho N acetylmuramoyl N acetylglucosamine L alanyl D glutamyl meso 2 6 diaminopimeloyl D alanyl D lactate [default] → peptidoglycan with D lac as C terminal residue to form pentadepsipeptide [default] + Undecaprenyl diphosphate [cytosol] | several | - | (DKZ34_06340 and DKZ34_08890 and DKZ34_01835) or (DKZ34_06340 and DKZ34_08890 and DKZ34_02975) | -
Phenylethylalcohol transport | Phenylethyl alcohol [cytosol] ⇌ Phenylethyl alcohol [extracellular space] | several | - | - | -
L phenylalanine reversible transport via proton symport | H+ [extracellular space] + L-Phenylalanine [extracellular space] ⇌ H+ [cytosol] + L-Phenylalanine [cytosol] | several | - | - | -
Phosphate transport via ABC system | ATP [cytosol] + H2O [cytosol] + Phosphate [extracellular space] → ADP [cytosol] + H+ [cytosol] + 2 Phosphate [cytosol] | several | 3.6.3.27 | (DKZ34_08805 and DKZ34_08795 and LLMG_RS09490_missing and DKZ34_08790 and DKZ34_08800 and LLMG_RS09515_missing) or (lp_0733_missing and DKZ34_08805 and DKZ34_08800 and DKZ34_08795 and DKZ34_08790 and lp_0750_missing and DKZ34_08785) | -
Diphosphate transport in via ABC system | ATP [cytosol] + H2O [cytosol] + Diphosphate [extracellular space] → ADP [cytosol] + H+ [cytosol] + Phosphate [cytosol] + Diphosphate [cytosol] | several | - | DKZ34_08805 and DKZ34_08795 and LLMG_RS09490_missing and DKZ34_08790 and DKZ34_08800 and LLMG_RS09515_missing | -
1 3 propanediol dehydrogenase | Propane 1 3 diol [default] + NAD+ [cytosol] ⇌ 3_Hydroxypropanal [default] + H+ [cytosol] + NADH [cytosol] | several | - | DKZ34_03870 | -
aldehyde dehydrogenase | 3_Hydroxypropanal [default] + CoA [cytosol] + NAD+ [cytosol] → 3-Hydroxypropionyl-CoA [cytosol] + H+ [cytosol] + NADH [cytosol] | several | - | DKZ34_02795 or DKZ34_03680 | -
Putrescine transport via ABC system | ATP [cytosol] + H2O [cytosol] + Putrescine [extracellular space] → ADP [cytosol] + H+ [cytosol] + Phosphate [cytosol] + Putrescine [cytosol] | several | 3.6.3.31 | DKZ34_08500 and DKZ34_08490 and DKZ34_08495 and DKZ34_08505 | -
precursor Z synthase | GTP [cytosol] → Precursor Z in molybdenum cofactor biosynthesis [default] + Diphosphate [cytosol] | several | - | lp_1480_missing and lp_1492_missing and DKZ34_08120 | -
L ribulokinase ribitol | ATP [cytosol] + D-ribitol [default] → ADP [cytosol] + H+ [cytosol] + D Ribitol 5 phosphate [default] | several | - | DKZ34_08530 | -
Riboflavin transport in via proton symport | H+ [extracellular space] + Riboflavin [extracellular space] → H+ [cytosol] + Riboflavin [cytosol] | several | - | - | -
Ribose transport via ABC system | ATP [cytosol] + H2O [cytosol] + D-Ribose [extracellular space] → ADP [cytosol] + H+ [cytosol] + Phosphate [cytosol] + D-Ribose [cytosol] | several | 3.6.3.17 | DKZ34_01720 | -
L iditol 2 dehydrogenase | L_Iditol [default] + NAD+ [cytosol] ⇌ H+ [cytosol] + NADH [cytosol] + L_Sorbose [default] | several | - | DKZ34_05970 | -
L sorbitol dehydrogenase L sorbose producing | NAD+ [cytosol] + L_Sorbitol [default] → H+ [cytosol] + NADH [cytosol] + L_Sorbose [default] | several | - | DKZ34_05970 | -
Sucrose phosphorylase | Phosphate [cytosol] + Sucrose [default] → D-Fructose [cytosol] + D-Glucose 1-phosphate [cytosol] | several | - | DKZ34_06910 | -
Fructose efflux via ABC system | ATP [cytosol] + D-Fructose [cytosol] + H2O [cytosol] → ADP [cytosol] + D-Fructose [extracellular space] + H+ [cytosol] + Phosphate [cytosol] | several | - | DKZ34_10530 | -
D-fructose transport via PEP:Pyr PTS | D-Fructose [extracellular space] + Phosphoenolpyruvate [cytosol] → D-Fructose 1-phosphate [cytosol] + Pyruvate [cytosol] | several | - | ((DKZ34_09765 and LLMG_RS07900_missing and DKZ34_07725) or (DKZ34_09765 and (LLMG_RS03765_missing or LLMG_RS03760_missing or LLMG_RS03755_missing) and DKZ34_07725)) or (lp_2097_missing and DKZ34_09765 and DKZ34_07725) | -
Sulfate transport in via proton symport | H+ [extracellular space] + Sulfate [extracellular space] → H+ [cytosol] + Sulfate [cytosol] | several | - | LLMG_RS00350_missing | -
Spermidine transport via ABC system | ATP [cytosol] + H2O [cytosol] + Spermidine [extracellular space] → ADP [cytosol] + H+ [cytosol] + Phosphate [cytosol] + Spermidine [cytosol] | several | 3.6.3.31 | DKZ34_08500 and DKZ34_08490 and DKZ34_08495 and DKZ34_08505 | -
Sucrose transport via PEP:Pyr PTS | Phosphoenolpyruvate [cytosol] + Sucrose [extracellular space] → Pyruvate [cytosol] + Sucrose 6-phosphate [cytosol] | several | - | ((DKZ34_09765 and DKZ34_07725) or (DKZ34_09765 and LLMG_RS07195_missing and DKZ34_07725)) or (((lp_0185_missing or lp_3219_missing) and DKZ34_09765 and DKZ34_07725) or ((lp_3520_missing and lp_3522_missing) and DKZ34_09765 and DKZ34_07725)) | -
Sulfate transporter via ABC | ATP [cytosol] + H2O [cytosol] + Sulfate [extracellular space] → ADP [cytosol] + H+ [cytosol] + Phosphate [cytosol] + Sulfate [cytosol] | several | - | DKZ34_08925 | -
thymidine transport in via proton symport | H+ [extracellular space] + Thymidine [default] → H+ [cytosol] + Thymidine [cytosol] | several | - | DKZ34_08195 | -
Thiamine transport via ABC system | ATP [cytosol] + H2O [cytosol] + Thiamin [extracellular space] → ADP [cytosol] + H+ [cytosol] + Phosphate [cytosol] + Thiamin [cytosol] | several | - | - | -
Trehalose transport via PEP:Pyr PTS | Phosphoenolpyruvate [cytosol] + Trehalose [extracellular space] → Pyruvate [cytosol] + Alpha,alpha'-Trehalose 6-phosphate [cytosol] | several | 2.7.1.69 | (DKZ34_09765 and LLMG_RS02305_missing and DKZ34_07725) or ((lp_0264_missing and lp_0265_missing) and DKZ34_09765 and DKZ34_07725) | -
L tryptophan reversible transport via proton symport | H+ [extracellular space] + L-Tryptophan [extracellular space] ⇌ H+ [cytosol] + L-Tryptophan [cytosol] | several | - | - | -
L-tyrosine transport in/out via proton symport | H+ [extracellular space] + L-Tyrosine [extracellular space] ⇌ H+ [cytosol] + L-Tyrosine [cytosol] | several | - | DKZ34_02460 or DKZ34_01775 | -
Uracil transport in via proton symport | H+ [extracellular space] + Uracil [extracellular space] → H+ [cytosol] + Uracil [cytosol] | several | - | DKZ34_10495 | -
L valine reversible transport via proton symport | H+ [extracellular space] + L-Valine [extracellular space] ⇌ H+ [cytosol] + L-Valine [cytosol] | several | - | DKZ34_09855 or (DKZ34_01665 or DKZ34_08370 or DKZ34_08365) | -
Xanthine transport in via proton symport | H+ [extracellular space] + Xanthine [extracellular space] → H+ [cytosol] + Xanthine [cytosol] | several | - | DKZ34_01770 | -
Zinc transport via ABC system | ATP [cytosol] + H2O [cytosol] + Zinc [extracellular space] → ADP [cytosol] + H+ [cytosol] + Phosphate [cytosol] + Zinc [cytosol] | several | 3.6.3.5 | DKZ34_02200 and LLMG_RS12025_missing and LLMG_RS12035_missing | -
Copper transport via ABC system | ATP [cytosol] + Cu2+ [extracellular space] + H2O [cytosol] → ADP [cytosol] + Copper [cytosol] + H+ [cytosol] + Phosphate [cytosol] | several | 3.6.3.4 | DKZ34_08000 and DKZ34_08005 | -
Copper export via ATPase | ATP [cytosol] + Copper [cytosol] + H2O [cytosol] → ADP [cytosol] + Cu2+ [extracellular space] + H+ [cytosol] + Phosphate [cytosol] | several | 3.6.3.-, 3.6.3.4 | DKZ34_07995 | -
L-proline transport via ABC system | ATP [cytosol] + H2O [cytosol] + L-Proline [extracellular space] → ADP [cytosol] + H+ [cytosol] + Phosphate [cytosol] + L-Proline [cytosol] | several | - | LLMG_RS05325_missing and LLMG_RS05330_missing | -
L proline transport out via proton antiport | H+ [extracellular space] + L-Proline [cytosol] → H+ [cytosol] + L-Proline [extracellular space] | several | - | - | -
L threonine reversible transport via proton symport | H+ [extracellular space] + L-Threonine [extracellular space] ⇌ H+ [cytosol] + L-Threonine [cytosol] | several | - | - | -
L-threonine transport out via proton antiport | H+ [extracellular space] + L-Threonine [cytosol] → H+ [cytosol] + L-Threonine [extracellular space] | several | - | DKZ34_00785 or DKZ34_06745 or DKZ34_00780 | -